EMBL GEMs Bifidobacterium gallicum DSM 20093 LMG 11596, a genome-scale metabolic model of Bifidobacterium gallicum DSM 20093 LMG 11596: subsystems with one or two reactions
The model file names no subsystems; reactions are grouped by the subsystem or pathway that their identifiers have in BiGG, VMH, KEGG or MetaCyc, so a group may be only a fragment of its pathway.

Tyrosine metabolism
1. 4 carboxy 2 hydroxymuconate 6 semialdehyde dehydrogenase, EC 1.2.1.60
   H2O + NAD+ + 2-Hydroxy-5-carboxymethylmuconate-Semialdehyde -> 2 H+ + NADH + 5-Carboxymethyl-2-hydroxymuconate  (cytosol)
2. 2-hydroxyhepta-2,4-diene-1,7-dioate isomerase
   2-Hydroxyhepta-2-4-dienedioate <-> 2-Oxohept-3-ene-1,7-dioate  (cytosol)
   Genes: WP_006295885.1

Aminosugars metabolism
1. Phosphoacetylglucosamine mutase, EC 5.4.2.3
   N-Acetyl-D-glucosamine 6-phosphate <-> N-Acetyl-D-glucosamine 1-phosphate  (cytosol)
   Genes: WP_044085212.1

Carbohydrate Metabolism
1. Acetolactate decarboxylase, EC 4.1.1.5
   (S)-2-Acetolactate + H+ -> CO2 + R Acetoin  (cytosol)

Nucleotides and nucleic acids
1. Deoxycytidine kinase, EC 2.7.1.145, 2.7.1.213, 2.7.1.74
   ATP + Deoxycytidine -> ADP + DCMP + H+  (cytosol)
   Genes: WP_044085033.1
2. Phosphoribosylaminoimidazole synthetase, EC 6.3.3.1
   ATP + 2-(Formamido)-N1-(5-phospho-D-ribosyl)acetamidine -> ADP + 5-amino-1-(5-phospho-D-ribosyl)imidazole + H+ + Phosphate  (cytosol)
   Genes: WP_006295015.1

Nucleotides
1. Adenylate kinase (d form)
   DAMP + DATP <-> 2 DADP  (cytosol)
   Genes: WP_044084596.1

Purine metabolism (De novo)
1. Phosphoribosylaminoimidazole carboxylase  ATP dependent
   5-amino-1-(5-phospho-D-ribosyl)imidazole + ATP + CO2 + H2O -> 5-amino-1-(5-phospho-D-ribosyl)imidazole-4-carboxylate + ADP + 2 H+ + Phosphate  (cytosol)
   Genes: WP_006295029.1 and WP_006295030.1

IMP Biosynthesis
1. Phosphoribosylaminoimidazole carboxylase, EC 4.1.1.21
   5-amino-1-(5-phospho-D-ribosyl)imidazole + CO2 <-> 5-amino-1-(5-phospho-D-ribosyl)imidazole-4-carboxylate + H+  (cytosol)

Glycerolipid metabolism
1. Alcohol dehydrogenase  glycerol  NADP, EC 1.1.1.72
   D-Glyceraldehyde + H+ + NADPH -> Glycerol + NADP+  (cytosol)
   Genes: WP_006295342.1
2. D-Glyceraldehyde dehydrogenase, EC 1.2.1.3
   D-Glyceraldehyde + H2O + NAD+ -> (R)-Glycerate + 2 H+ + NADH  (cytosol)
   Genes: WP_052295092.1

Tryptophan metabolism
1. Aldehyde dehydrogenase (indole-3-acetaldehyde, NAD), EC 1.2.1.3
   H2O + NAD+ + Indole 3 acetaldehyde -> 2 H+ + NADH + Indole 3 acetate  (cytosol)
   Genes: WP_052295092.1
2. Tryptophan transaminase, EC 2.6.1.27
   2-Oxoglutarate + L-Tryptophan <-> L-Glutamate + Indolepyruvate  (cytosol)
   Genes: WP_006294337.1

ARG transport
1. Arginine/ornithine antiporter
   Ornithine [cytosol] + L-Arginine [extracellular space] <-> L-Arginine [cytosol] + Ornithine [extracellular space]
   Genes: WP_052380765.1

Alanine, aspartate and glutamate metabolism
1. Aspartate 4-decarboxylase, EC 4.1.1.12
   L-Aspartate + H+ -> L-Alanine + CO2  (cytosol)
   Genes: WP_006295094.1

Starch and sucrose metabolism
1. Beta-glucosidase, EC 3.2.1.74
   H2O + Cellobiose -> 2 D-Glucose  (cytosol)
   Genes: WP_006295676.1
2. Alpha glucosidase, EC 3.2.1.20
   H2O + Maltose -> 2 D-Glucose  (cytosol)
   Genes: WP_006295895.1 or WP_044084367.1

Aromatic Compound degradation
1. Benzoylsuccinyl-CoA thiolase
   CoA + 4 H+ + O-Succinylbenzoyl-CoA <-> Succinyl-CoA + Benzoyl-CoA  (cytosol)
2. Succinyl:benzoate CoA transferase
   4 H+ + Succinyl-CoA + Benzoate <-> Succinate + Benzoyl-CoA  (cytosol)

Cellulose Metabolism
1. Celluase
   2 H2O + Cellulose (n=6 repeating units) -> 3 Cellobiose  (cytosol)

Purine metabolism
1. Deoxyadenosine kinase, EC 2.7.1.76
   ATP + Deoxyadenosine -> ADP + DAMP + H+  (cytosol)
   Genes: WP_044085033.1

Pyrimidine metabolism
1. DCTP deaminase, EC 3.5.4.13
   CTP + H+ + H2O -> Ammonium + UTP  (cytosol)
   Genes: WP_044084426.1
2. Pyrimidine-nucleoside phosphorylase (cytosine), EC 2.4.2.2
   Cytosine + Alpha-D-Ribose 1-phosphate -> Cytidine + Phosphate  (cytosol)
   Genes: WP_044084468.1

Fatty acid activation
1. Fatty acid  CoA ligase  hexadecanoate, EC 6.2.1.3
   ATP + CoA + Hexadecanoate (n-C16:0) -> AMP + Palmitoyl-CoA (n-C16:0CoA) + Diphosphate  (cytosol)
   Genes: WP_006294662.1 or WP_044084761.1
2. Fatty-acid--CoA ligase (octanoate), EC 6.2.1.3
   ATP + CoA + Octanoate (n-C8:0) -> AMP + Octanoyl-CoA (n-C8:0CoA) + Diphosphate  (cytosol)

Phosphate and sulfur
1. FMN dependent monooxygenase  ethanesulfonate
   O2 + Ethanesulfonate + Flavin mononucleotide reduced -> Acetaldehyde + FMN + H+ + H2O + Sulfite  (cytosol)

Membrane bioenergetics
1. FMN reductase  NADPH dependent
   FMN + H+ + NADPH -> NADP+ + Flavin mononucleotide reduced  (cytosol)
   Genes: WP_006295891.1

Glucan Metabolism
1. Glucan hydrolysis by beta-1,4- and beta-1,3 glucosidase
   3 H2O + Beta-1,3/1,4-glucan (Barley, n=4, Glc beta1->3,4 Glc) -> 4 D-Glucose  (cytosol)
   Genes: WP_006295676.1
2. Glucan hydrolysis by beta-1,4- and beta-1,3 glucosidase
   5 H2O + Beta-1,3/1,4-glucan (Barley, n=6, Glc beta1->3,4 Glc) -> 6 D-Glucose  (cytosol)
   Genes: WP_006295676.1

Putative Transporters
1. 4-aminobutyrate/glutamate antiport
   4-Aminobutanoate [cytosol] + L-Glutamate [extracellular space] <-> L-Glutamate [cytosol] + 4-Aminobutanoate [extracellular space]
   Genes: WP_006294504.1

Glutamate metabolism
1. Glutamate dehydrogenase (NADP), EC 1.4.1.4
   L-Glutamate + H2O + NADP+ <-> 2-Oxoglutarate + H+ + NADPH + Ammonium  (cytosol)
   Genes: WP_006295630.1
2. Glutamate synthase (NADPH), EC 1.4.1.13
   2-Oxoglutarate + L-Glutamine + H+ + NADPH -> 2 L-Glutamate + NADP+  (cytosol)
   Genes: WP_044084997.1 and WP_044085077.1

Glyoxylate Metabolism
1. Glycerate kinase, EC 2.7.1.31
   ATP + (R)-Glycerate -> 3-Phospho-D-glycerate + ADP + H+  (cytosol)

Nitrogen metabolism
1. Carboxylic acid dissociation
   CO2 + H2O <-> Carbonic acid  (cytosol)
   Genes: WP_006295612.1
2. Nitrite Reductase (Menaquinole-8, periplasm)
   3 Menaquinol 8 [cytosol] + 2 H+ [periplasm] + Nitrite [periplasm] -> 3 Menaquinone 8 [cytosol] + 2 H2O [periplasm] + Ammonium [periplasm]

Glycine, serine, alanine, and threonine metabolism
1. HSDx, EC 1.1.1.3
   L-Homoserine + NAD+ <-> L-Aspartate 4-semialdehyde + H+ + NADH  (cytosol)
   Genes: WP_006295761.1
2. Threonine aldolase, EC 4.1.2.5
   L-Threonine -> Acetaldehyde + Glycine  (cytosol)
   Genes: WP_044084435.1

Laminarine Metabolism
1. Laminaribiase
   H2O + Laminaribiose -> 2 D-Glucose  (cytosol)
   Genes: WP_006295676.1

Inositol phosphate metabolism
1. Myo Inositol 1 phosphate synthase, EC 5.5.1.4
   D-Glucose 6-phosphate -> 1D-myo-Inositol 1-phosphate  (cytosol)
   Genes: WP_006295459.1

Sulfur metabolism
1. Metanesulfonate reductase  NADPH2, EC 1.8.2.2
   3 H2O + 3 NADP+ + Methanethiol <-> 4 H+ + Methanesulfonate + 3 NADPH  (cytosol)
2. PAPSSH, EC 3.6.2.2
   H2O + 3'-Phosphoadenylyl sulfate -> 2 H+ + Adenosine 3',5'-bisphosphate + Sulfate  (cytosol)

Wood Ljungadhl Pathway
1. 5,10-methylenetetrahydrofolate reductase (Ferredoxin) Electron bifurcating
   H+ + 5,10-Methylenetetrahydrofolate + 2 NADH + Ferredoxin (oxidized form 4:2) <-> 5-Methyltetrahydrofolate + 2 NAD+ + Ferredoxin (reduced form 4:2)  (cytosol)

Nicotinate and nicotinamide metabolism
1. NAPRTase, EC 2.4.2.11
   H+ + Nicotinate + 5-Phospho-alpha-D-ribose 1-diphosphate -> Nicotinate D-ribonucleotide + Diphosphate  (cytosol)
   Genes: WP_006294904.1

Biomass and maintenance functions
1. Nucleoside-triphosphatase (ATP), EC 3.6.4.9
   ATP + H2O -> ADP + H+ + Phosphate  (cytosol)
   Genes: WP_006294866.1 or WP_006295376.1
2. ATP maintenance requirement, EC 3.6.1.15, 3.6.1.3, 3.6.1.5
   ATP + H2O -> ADP + H+ + Phosphate  (cytosol)
   Genes: none (spontaneous)

TCA cycle
1. Pyruvate carboxylase, EC 6.4.1.1
   ATP + Bicarbonate + Pyruvate -> ADP + H+ + Oxaloacetate + Phosphate  (cytosol)
   Genes: WP_006293898.1
2. Pyruvate dehydrogenase (dihydrolipoamide dehydrogenase) reversible, EC 1.8.1.4
   NAD+ + Dihydrolipoamide -> H+ + NADH + Lipoamide  (cytosol)
   Genes: WP_006294766.1

Gluconeogenesis
1. Pyruvate dehydrogenase (lipoamide), EC 1.2.4.1
   H+ + Pyruvate + Lipoamide -> CO2 + S-Acetyldihydrolipoamide  (cytosol)
2. Pyruvate dehydrogenase (dihydrolipoamide) reversible, EC 2.3.1.12
   CoA + S-Acetyldihydrolipoamide <-> Acetyl-CoA + Dihydrolipoamide  (cytosol)

Fatty Acid Metabolism
1. PLIPA1E160, EC 3.1.1.32
   H2O + Phosphatidylethanolamine (dihexadecanoyl, n-C16:0) -> 2-Acyl-sn-glycero-3-phosphoethanolamine (n-C16:0) + H+ + Hexadecanoate (n-C16:0)  (cytosol)
2. PLIPA1E180, EC 3.1.1.32
   H2O + Phosphatidylethanolamine (dioctadecanoyl, n-C18:0) -> 2-Acyl-sn-glycero-3-phosphoethanolamine (n-C18:0) + H+ + Octadecanoate (n-C18:0)  (cytosol)

Respiration
1. Polyphosphate kinase
   ATP + Diphosphate -> ADP + Inorganic triphosphate  (cytosol)
   Genes: WP_006294811.1 or WP_006295484.1
2. Polyphosphate kinase
   ATP + Phosphate -> ADP + Diphosphate  (cytosol)
   Genes: WP_006294811.1

CoA Biosynthesis
1. 4'-Phosphopantothenate:L-cysteine ligase, EC 6.3.2.5
   D-4'-Phosphopantothenate + ATP + L-Cysteine -> N-((R)-4-Phosphopantothenoyl)-L-cysteine + AMP + H+ + Diphosphate  (cytosol)

Starch metabolism
1. Pullulane hydrolysis by alpha-1,6 pullulanase and ?
   399 H2O + Pullulan (n=1200 repeat units, alpha-1,4 and alph-1,6 bounds) -> 400 Maltotriose  (extracellular space)
   Genes: WP_006294067.1

Raffinose Metabolism
1. Raffinose hydrolyzing enzyme, EC 3.2.1.26
   H2O + Raffinose -> D-Fructose + Melibiose  (cytosol)
   Genes: WP_006294230.1

Alternate Carbon source
1. Raffinose hydrolase, EC 3.2.1.26
   H2O + Raffinose -> D-Fructose + Melibiose  (periplasm)
   Genes: WP_006294230.1

Oxidoreduction of electron transfer metabolites
1. Succinyl-coA reductase (NADPH), EC 1.2.1.76
   H+ + NADPH + Succinyl-CoA <-> CoA + NADP+ + Succinic semialdehyde  (cytosol)

Lipopolysaccharide biosynthesis
1. DTDP-4-dehydrorhamnose reductase, EC 1.1.1.133
   DTDP-L-rhamnose + NADP+ <-> DTDP-4-dehydro-6-deoxy-L-mannose + H+ + NADPH  (cytosol)
   Genes: WP_044084768.1

Cofactor and Prosthetic Group Metabolism
1. Hydrogen peroxide reductase (thioredoxin), EC 1.11.1.16
   Hydrogen peroxide + Reduced thioredoxin -> 2 H2O + Oxidized thioredoxin  (cytosol)
   Genes: WP_006294122.1 and WP_044084872.1

Thiamine metabolism
1. Thiaminase, EC 3.5.99.2
   H2O + Thiamin -> 4-Amino-5-hydroxymethyl-2-methylpyrimidine + 4-Methyl-5-(2-hydroxyethyl)-thiazole + H+  (cytosol)
   Genes: WP_044085046.1

Xylan Metabolism
1. Exo-xylosidase
   2 H2O + Xylotriose <-> 3 D-Xylose  (cytosol)
   Genes: WP_006295676.1
2. Exo-xylosidase
   H2O + Xylobiose <-> 2 D-Xylose  (cytosol)
   Genes: WP_006295676.1